A KEGG organism pathway
Organism: Neophocaena asiaeorientalis asiaeorientalis (Yangtze finless porpoise) (Eukaryotes > Animals > Mammals > Artiodactyla) (part 7 of 13)
Derived from the reference map by orthology, which does not show that the pathway is active here.

Further reactions
- N-Acetyl-D-glucosamine <=> N-Acetyl-D-glucosamine 6-phosphate. ATP + N-Acetyl-D-glucosamine <=> ADP + N-Acetyl-D-glucosamine 6-phosphate (R01201, EC 2.7.1.59). Catalysed by N-acetylglucosamine kinase: NAGK (112407199).
- Lc3Cer <=> Paragloboside. UDP-D-galactose + Lc3Cer <=> UDP + Paragloboside (R05977, EC 2.4.1.275, 2.4.1.-). Catalysed by beta-1,4-galactosyltransferase 1: B4GALT1; beta-1,4-galactosyltransferase 2: B4GALT2; beta-1,4-galactosyltransferase 3: B4GALT3; beta-1,4-galactosyltransferase 4: B4GALT4 (112414210).
- Hexadecanoic acid <=> Palmitoyl-CoA. ATP + Hexadecanoic acid + CoA <=> AMP + Palmitoyl-CoA + Diphosphate (R01280, EC 6.2.1.3). Catalysed by long-chain-fatty-acid---CoA ligase: ACSL6 (112397465), ACSL4 (112402059), ACSL5 (112406946), ACSL1 (112409683), ACSL3 (112411847); long-chain-fatty-acid---CoA ligase: ACSBG2 (112400233), ACSBG1 (112405773).
- Ubiquinone + NADH + H+ => Ubiquinol + NAD+. Ubiquinone + NADH + H+ + 4 H+ <=> Ubiquinol + NAD+ + 4 H+ (R11945, EC 7.1.1.2). Catalysed by NADH dehydrogenase (ubiquinone) Fe-S protein 1: NDUFS1 (112395231); NADH dehydrogenase (ubiquinone) Fe-S protein 2: NDUFS2 (112407930); NADH dehydrogenase (ubiquinone) Fe-S protein 3: NDUFS3 (112402152); NADH dehydrogenase (ubiquinone) Fe-S protein 7: NDUFS7 (112396332); NADH dehydrogenase (ubiquinone) Fe-S protein 8: NDUFS8 (112402525); NADH dehydrogenase (ubiquinone) flavoprotein 1: NDUFV1 (112402423); NADH dehydrogenase (ubiquinone) flavoprotein 2: 112404308, NDUFV2 (112412202).
- Ubiquinone + Succinate <=> Ubiquinol + Fumarate (R13223, EC 1.3.5.1). Catalysed by succinate dehydrogenase (ubiquinone) flavoprotein subunit: SDHA; succinate dehydrogenase (ubiquinone) iron-sulfur subunit: SDHB.
- D-Ribose 5-phosphate <=> 5-Phospho-alpha-D-ribose 1-diphosphate. ATP + D-Ribose 5-phosphate <=> AMP + 5-Phospho-alpha-D-ribose 1-diphosphate (R01049, EC 2.7.6.1). Catalysed by ribose-phosphate pyrophosphokinase: PRPS1 (112395084), PRPS1L1 (112395340), 112409743.
- (Glc)3 (GlcNAc)2 (Man)9 (PP-Dol)1 + Protein asparagine <=> Dolichyl diphosphate + (Glc)3 (GlcNAc)2 (Man)9 (Asn)1. Protein asparagine + G00008 <=> Dolichyl diphosphate + G00009 (R05976, EC 2.4.99.18). Catalysed by dolichyl-diphosphooligosaccharide---protein glycosyltransferase subunit 4: 112396877, OST4 (112412771); dolichyl-diphosphooligosaccharide---protein glycosyltransferase: STT3A (112396825), STT3B (112398743); dolichyl-diphosphooligosaccharide---protein glycosyltransferase subunit 1 (ribophorin I): RPN1 (112411968); dolichyl-diphosphooligosaccharide---protein glycosyltransferase subunit 2 (ribophorin II): RPN2 (112398525); dolichyl-diphosphooligosaccharide---protein glycosyltransferase subunit DAD1/OST2: DAD1 (112397486); dolichyl-diphosphooligosaccharide---protein glycosyltransferase subunit DDOST/WBP1: DDOST (112402763).
- ADP + Orthophosphate <=> ATP + H2O. ATP + H2O <=> ADP + Orthophosphate (R00086, EC 3.6.1.15, 3.6.1.5, 3.6.1.-). Catalysed by adenosinetriphosphatase: ENTPD2 (112411189); apyrase: ENTPD1 (112403285), ENTPD3 (112405625), ENTPD8 (112411509); nucleoside-triphosphatase: NTPCR (112395103).
- Malonyl-[acyl-carrier protein] + Hexadecanoyl-[acp] <=> 3-Oxostearoyl-[acp]. Hexadecanoyl-[acp] + Malonyl-[acyl-carrier protein] <=> 3-Oxostearoyl-[acp] + Acyl-carrier protein + CO2 (R07762, EC 2.3.1.179, 2.3.1.199). Catalysed by 3-oxoacyl-[acyl-carrier-protein] synthase II: OXSM; elongation of very long chain fatty acids protein 6: 112397675.
- Tetradecanoyl-[acp] <=> Tetradecanoic acid. Tetradecanoyl-[acp] + H2O <=> Acyl-carrier protein + Tetradecanoic acid (R08159, EC 3.1.2.14). Catalysed by fatty acid synthase, animal type: FASN.
- Hexadecanoyl-[acp] <=> Hexadecanoic acid. Hexadecanoyl-[acp] + H2O <=> Acyl-carrier protein + Hexadecanoic acid (R01706, EC 2.3.1.85). Catalysed by fatty acid synthase, animal type: FASN.
- Hexadecanoic acid <=> Palmitoyl-CoA. Palmitoyl-CoA + H2O <=> CoA + Hexadecanoic acid (R01274, EC 3.1.2.2, 3.1.2.22). Catalysed by acyl-coenzyme A thioesterase 1/2/4: ACOT4 (112394893); palmitoyl-protein thioesterase: PPT2 (112395385), PPT1 (112395578); acyl-coenzyme A thioesterase 7: ACOT7 (112406999).
- Palmitoyl-CoA + Retinol <=> CoA + Retinyl palmitate (R02367, EC 2.3.1.76). Catalysed by diacylglycerol O-acyltransferase 1: DGAT1.
- Links Retinyl palmitate and Hexadecanoic acid + Retinol. Retinyl palmitate + H2O <=> Retinol + Hexadecanoic acid (R02368, EC 3.1.1.-). Catalysed by patatin-like phospholipase domain-containing protein 4: PNPLA4 (112407109).
- Retinol <=> Retinal. Retinol + NAD+ <=> Retinal + NADH + H+ (R02124, EC 1.1.1.1, 1.1.1.105). Catalysed by S-(hydroxymethyl)glutathione dehydrogenase / alcohol dehydrogenase: 112393724, 112406290; retinol dehydrogenase / 3alpha-hydroxysteroid dehydrogenase: DHRS9; 17beta-estradiol 17-dehydrogenase / all-trans-retinol dehydrogenase (NAD+) / 3alpha(17beta)-hydroxysteroid dehydrogenase (NAD+): HSD17B6; alcohol dehydrogenase 1/7: 112393737, ADH7 (112393753); alcohol dehydrogenase 4: 112393768; all-trans-retinol dehydrogenase (NAD+): SDR16C5 (112398143); dehydrogenase/reductase SDR family member 7C: DHRS7C (112401921).
- Retinal <=> beta-Carotene. beta-Carotene + Oxygen <=> 2 Retinal (R00032, EC 1.13.11.63). Catalysed by beta-carotene 15,15'-dioxygenase: BCO1 (112393471).
- Retinal <=> Retinoate. Retinal + NAD+ + H2O <=> Retinoate + NADH + H+ (R02123, EC 1.2.1.36). Catalysed by retinal dehydrogenase: ALDH1A3 (112390976), ALDH1A1 (112395661), ALDH1A2 (112415039).
- Retinoate <=> all-trans-4-Hydroxyretinoic acid. Retinoate + [Reduced NADPH---hemoprotein reductase] + Oxygen <=> all-trans-4-Hydroxyretinoic acid + [Oxidized NADPH---hemoprotein reductase] + H2O (R08392, EC 1.14.14.1, 1.14.14.-). Catalysed by cytochrome P450 family 1 subfamily A1: CYP1A1 (112410978); cytochrome P450 family 1 subfamily A2: 112410949; cytochrome P450 family 2 subfamily C: 112392977; cytochrome P450 family 2 subfamily S1: 112415526; cytochrome P450 family 2 subfamily W1: CYP2W1 (112412054); cytochrome P450 family 3 subfamily A: 112399912; cytochrome P450 family 26 subfamily A: CYP26A1 (112396039); cytochrome P450 family 26 subfamily B: CYP26B1 (112407189); cytochrome P450 family 26 subfamily C: CYP26C1 (112396048).
- Retinal <=> Retinoate. Retinal + Oxygen + H2O <=> Retinoate + Hydrogen peroxide (R02125, EC 1.2.3.1). Catalysed by aldehyde oxidase: AOX1 (112407902).
- Links Retinol and Retinyl ester. Acyl-CoA + Retinol <=> CoA + Retinyl ester (R02366, EC 2.3.1.76). Catalysed by diacylglycerol O-acyltransferase 1: DGAT1.
- Links Retinyl ester and 11-cis-Retinol. Retinyl ester + H2O <=> 11-cis-Retinol + Fatty acid (R08388, EC 3.1.1.64). Catalysed by retinoid isomerohydrolase / lutein isomerase: RPE65 (112392775).
- 11-cis-Retinol <=> 11-cis-Retinyl palmitate. Palmitoyl-CoA + 11-cis-Retinol <=> CoA + 11-cis-Retinyl palmitate (R08381, EC 2.3.1.76). Catalysed by diacylglycerol O-acyltransferase 1: DGAT1.
- 11-cis-Retinol <=> 11-cis-Retinyl palmitate. Palmitoylphosphatidylcholine + 11-cis-Retinol <=> 11-cis-Retinyl palmitate + 2-Acyl-sn-glycero-3-phosphocholine (R08389, EC 2.3.1.135). Catalysed by phosphatidylcholine-retinol O-acyltransferase: LRAT (112390726).
- Retinol <=> Retinal. Retinol + NADP+ <=> Retinal + NADPH + H+ (R08379, EC 1.1.1.300, 1.1.1.-). Catalysed by short-chain dehydrogenase/reductase 3: DHRS3 (112402728); dehydrogenase/reductase SDR family member 4: 112405038; retinol dehydrogenase 8: RDH8 (112400341); retinol dehydrogenase 10: RDH10 (112413718); retinol dehydrogenase 11: RDH11 (112401175); retinol dehydrogenase 12: RDH12 (112411019); retinol dehydrogenase 13: RDH13 (112406423).
- Links Retinol and Retinyl ester. Phosphatidylcholine + Retinol <=> 2-Acyl-sn-glycero-3-phosphocholine + Retinyl ester (R08387, EC 2.3.1.135). Catalysed by phosphatidylcholine-retinol O-acyltransferase: LRAT.
- CoA <=> Acyl-carrier protein. CoA + Apo-[acyl-carrier protein] <=> Adenosine 3',5'-bisphosphate + Acyl-carrier protein (R01625, EC 2.7.8.-). Catalysed by 4'-phosphopantetheinyl transferase: AASDHPPT (112415754).
- Pantetheine 4'-phosphate <=> Dephospho-CoA. Dephospho-CoA + H2O <=> Pantetheine 4'-phosphate + AMP (R03036, EC 3.6.1.9). Catalysed by ectonucleotide pyrophosphatase/phosphodiesterase family member 1/3: ENPP1 (112409096), ENPP3 (112409136).
- Acetyl-CoA <=> Malonyl-CoA. Malonyl-CoA <=> Acetyl-CoA + CO2 (R00233, EC 4.1.1.9). Catalysed by malonyl-CoA decarboxylase: MLYCD (112393488).
- Malonyl-CoA <=> Very-long-chain 3-oxoacyl-CoA. Very-long-chain acyl-CoA + Malonyl-CoA <=> Very-long-chain 3-oxoacyl-CoA + CO2 + CoA (R10825, EC 2.3.1.199). Catalysed by elongation of very long chain fatty acids protein 6: 112397675; elongation of very long chain fatty acids protein 2: ELOVL2 (112412459); elongation of very long chain fatty acids protein 5: ELOVL5 (112406847); elongation of very long chain fatty acids protein 1: ELOVL1 (112399535); elongation of very long chain fatty acids protein 3: ELOVL3 (112393077); elongation of very long chain fatty acids protein 4: ELOVL4 (112407947); elongation of very long chain fatty acids protein 7: ELOVL7 (112413436).
- Acetoacetyl-CoA <=> Acetoacetate. Succinyl-CoA + Acetoacetate <=> Succinate + Acetoacetyl-CoA (R00410, EC 2.8.3.5). Catalysed by 3-oxoacid CoA-transferase: OXCT2 (112395526), OXCT1 (112396556).
- Acetoacetyl-CoA <=> Acetoacetate. ATP + Acetoacetate + CoA <=> AMP + Diphosphate + Acetoacetyl-CoA (R01357, EC 6.2.1.16). Catalysed by acetoacetyl-CoA synthetase: AACS (112408772).
- Cholesterol <=> Cholesterol sulfate. Cholesterol + Sulfate <=> Cholesterol sulfate + H2O (R08941, EC 3.1.6.2). Catalysed by steryl-sulfatase: STS (112407106).
- Cholesterol <=> Cholesterol sulfate. Cholesterol + 3'-Phosphoadenylyl sulfate <=> Cholesterol sulfate + Adenosine 3',5'-bisphosphate (R08977, EC 2.8.2.2). Catalysed by alcohol sulfotransferase: SULT2B1 (112415554).
- 3alpha,7alpha-Dihydroxy-5beta-cholestane <=> 3alpha,7alpha,12alpha-Trihydroxy-5beta-cholestane. 3alpha,7alpha-Dihydroxy-5beta-cholestane + [Reduced NADPH---hemoprotein reductase] + Oxygen <=> 3alpha,7alpha,12alpha-Trihydroxy-5beta-cholestane + [Oxidized NADPH---hemoprotein reductase] + H2O (R07204, EC 1.14.14.139). Catalysed by sterol 12-alpha-hydroxylase: CYP8B1.
- Chenodeoxycholoyl-CoA <=> Chenodeoxycholate. Chenodeoxycholoyl-CoA + AMP + Diphosphate <=> Chenodeoxycholate + CoA + ATP (R08743, EC 6.2.1.7). Catalysed by solute carrier family 27 (fatty acid transporter), member 5: SLC27A5.
- Episterol <=> 5,7,24(28)-Ergostatrienol. Episterol + 2 Ferrocytochrome b5 + Oxygen + 2 H+ <=> 5,7,24(28)-Ergostatrienol + 2 Ferricytochrome b5 + 2 H2O (R07505). Catalysed by Delta7-sterol 5-desaturase: SC5D.
- 24-Methylenecholesterol <=> 24-epi-Campesterol. 24-Methylenecholesterol + NADPH + H+ <=> 24-epi-Campesterol + NADP+ (R11096, EC 1.3.1.-). Catalysed by Delta24-sterol reductase: DHCR24.
- beta-Alanine <=> beta-Alanyl-L-lysine. ATP + L-Lysine + beta-Alanine <=> ADP + Orthophosphate + beta-Alanyl-L-lysine (R00910, EC 6.3.2.11). Catalysed by carnosine synthase: CARNS1 (112402099).
- beta-Alanine <=> Carnosine. ATP + L-Histidine + beta-Alanine <=> ADP + Orthophosphate + Carnosine (R01164, EC 6.3.2.11). Catalysed by carnosine synthase: CARNS1.
- Carnosine <=> beta-Alanyl-N(pi)-methyl-L-histidine. S-Adenosyl-L-methionine + Carnosine <=> S-Adenosyl-L-homocysteine + beta-Alanyl-N(pi)-methyl-L-histidine (R02144, EC 2.1.1.22). Catalysed by carnosine N-methyltransferase: CARNMT1 (112395620).
- beta-Alanine <=> Carnosine. Carnosine + H2O <=> beta-Alanine + L-Histidine (R01166, EC 3.4.13.18, 3.4.13.20). Catalysed by beta-Ala-His dipeptidase: CNDP1 (112406134); cytosolic nonspecific dipeptidase: CNDP2 (112406116).
- beta-Alanine + N(pi)-Methyl-L-histidine <=> beta-Alanyl-N(pi)-methyl-L-histidine. ATP + N(pi)-Methyl-L-histidine + beta-Alanine <=> ADP + Orthophosphate + beta-Alanyl-N(pi)-methyl-L-histidine (R03286, EC 6.3.2.11). Catalysed by carnosine synthase: CARNS1.
- beta-Alanine + N(pi)-Methyl-L-histidine <=> beta-Alanyl-N(pi)-methyl-L-histidine. beta-Alanyl-N(pi)-methyl-L-histidine + H2O <=> beta-Alanine + N(pi)-Methyl-L-histidine (R03288, EC 3.4.13.20). Catalysed by beta-Ala-His dipeptidase: CNDP1.
- 3-Oxopropanoate <=> beta-Alanine. beta-Alanine + 2-Oxoglutarate <=> 3-Oxopropanoate + L-Glutamate (R00908, EC 2.6.1.19). Catalysed by 4-aminobutyrate aminotransferase / (S)-3-amino-2-methylpropionate transaminase: ABAT.
- Propanoyl-CoA <=> (S)-Methylmalonyl-CoA. (S)-Methylmalonyl-CoA <=> Propanoyl-CoA + CO2 (R00923, EC 4.1.1.-). Catalysed by ethylmalonyl-CoA/methylmalonyl-CoA decarboxylase: ECHDC1 (112409075).
- Methylmalonate <=> (R)-Methylmalonyl-CoA. Methylmalonate + CoA + ATP <=> (R)-Methylmalonyl-CoA + AMP + Diphosphate (R03383, EC 6.2.1.-). Catalysed by malonyl-CoA/methylmalonyl-CoA synthetase: ACSF3 (112393391).
- Propanoyl-CoA <=> 2-Methylacetoacetyl-CoA. Propanoyl-CoA + Acetyl-CoA <=> CoA + 2-Methylacetoacetyl-CoA (R00927, EC 2.3.1.16). Catalysed by acetyl-CoA acyltransferase 2: ACAA2; acetyl-CoA acyltransferase: HADHB; acetyl-CoA acyltransferase 1: ACAA1.
- Propanoyl-CoA <=> Enzyme N6-(S-propyldihydrolipoyl)lysine. Propanoyl-CoA + Enzyme N6-(dihydrolipoyl)lysine <=> CoA + Enzyme N6-(S-propyldihydrolipoyl)lysine (R10998, EC 2.3.1.168). Catalysed by 2-oxoisovalerate dehydrogenase E2 component (dihydrolipoyl transacylase): DBT.
- 2,5-Dichloro-4-oxohex-2-enedioate <=> 2,5-Dichloro-carboxymethylenebut-2-en-4-olide. 2,5-Dichloro-carboxymethylenebut-2-en-4-olide + H2O <=> 2,5-Dichloro-4-oxohex-2-enedioate (R06835, EC 3.1.1.45). Catalysed by carboxymethylenebutenolidase: CMBL (112414638).
- L-Glutamate <=> L-Glutamine. L-Glutamine + H2O <=> L-Glutamate + Ammonia (R00256, EC 3.5.1.2, 6.3.5.5). Catalysed by glutaminase: GLS (112392138), GLS2 (112394275); carbamoyl-phosphate synthase / aspartate carbamoyltransferase / dihydroorotase: CAD.
- 2-Oxoglutaramate <=> 2-Oxoglutarate. 2-Oxoglutaramate + H2O <=> 2-Oxoglutarate + Ammonia (R00269, EC 3.5.1.3). Catalysed by omega-amidase: NIT2 (112409287).
- L-Glutamate <=> (S)-1-Pyrroline-5-carboxylate. (S)-1-Pyrroline-5-carboxylate + NAD+ + 2 H2O <=> L-Glutamate + NADH + H+ (R00707, EC 1.2.1.88). Catalysed by 1-pyrroline-5-carboxylate dehydrogenase: ALDH4A1.
- 2-Oxoglutarate <=> L-Glutamate. L-Glutamate + NAD+ + H2O <=> 2-Oxoglutarate + Ammonia + NADH + H+ (R00243, EC 1.4.1.3). Catalysed by glutamate dehydrogenase (NAD(P)+): GLUD1, 112396832.
- Glycine + 2-Oxoglutarate <=> Glyoxylate + L-Glutamate. Glycine + H2O + Oxygen <=> Glyoxylate + Ammonia + Hydrogen peroxide (R00366, EC 1.4.3.3). Catalysed by D-amino-acid oxidase: DAO (112397383).
- Glyoxylate <=> Glycolate. Glycolate + NADP+ <=> Glyoxylate + NADPH + H+ (R00465, EC 1.1.1.79). Catalysed by glyoxylate/hydroxypyruvate reductase: GRHPR.
- Glyoxylate <=> (4R)-4-Hydroxy-2-oxoglutarate. (4R)-4-Hydroxy-2-oxoglutarate <=> Pyruvate + Glyoxylate (R00471, EC 4.1.3.16). Catalysed by 4-hydroxy-2-oxoglutarate aldolase: HOGA1 (112393068).
- (4R)-4-Hydroxy-2-oxoglutarate <=> L-erythro-4-Hydroxyglutamate. L-erythro-4-Hydroxyglutamate + 2-Oxoglutarate <=> (4R)-4-Hydroxy-2-oxoglutarate + L-Glutamate (R05052, EC 2.6.1.1). Catalysed by aspartate aminotransferase, cytoplasmic: GOT1, GOT1L1; aspartate aminotransferase, mitochondrial: GOT2.
- L-erythro-4-Hydroxyglutamate <=> L-1-Pyrroline-3-hydroxy-5-carboxylate. L-1-Pyrroline-3-hydroxy-5-carboxylate + NAD+ + 2 H2O <=> L-erythro-4-Hydroxyglutamate + NADH + H+ (R04444, EC 1.2.1.88). Catalysed by 1-pyrroline-5-carboxylate dehydrogenase: ALDH4A1.
- L-erythro-4-Hydroxyglutamate <=> L-1-Pyrroline-3-hydroxy-5-carboxylate. L-1-Pyrroline-3-hydroxy-5-carboxylate + NADP+ + 2 H2O <=> L-erythro-4-Hydroxyglutamate + NADPH + H+ (R04445, EC 1.2.1.88). Catalysed by 1-pyrroline-5-carboxylate dehydrogenase: ALDH4A1.
- L-erythro-4-Hydroxyglutamate <=> L-4-Hydroxyglutamate semialdehyde. L-erythro-4-Hydroxyglutamate + NADH + H+ <=> L-4-Hydroxyglutamate semialdehyde + NAD+ + H2O (R05051, EC 1.2.1.88). Catalysed by 1-pyrroline-5-carboxylate dehydrogenase: ALDH4A1.
- L-Serine + Glyoxylate <=> Glycine + Hydroxypyruvate. L-Serine + Pyruvate <=> Hydroxypyruvate + L-Alanine (R00585, EC 2.6.1.51). Catalysed by alanine-glyoxylate transaminase / serine-glyoxylate transaminase / serine-pyruvate transaminase: AGXT.
- Pyridoxine <=> Pyridoxine phosphate. ATP + Pyridoxine <=> ADP + Pyridoxine phosphate (R01909, EC 2.7.1.35). Catalysed by pyridoxine kinase: PDXK (112408639).
- Pyridoxine <=> Pyridoxine phosphate. Pyridoxine + Orthophosphate <=> Pyridoxine phosphate + H2O (R01911, EC 3.1.3.74). Catalysed by pyridoxal phosphatase: 112410833; pyridoxal phosphate phosphatase PHOSPHO2: 112392686, 112403696, PHOSPHO2 (112405966).
- Hydroxypyruvate <=> 2-Hydroxy-3-oxopropanoate (R01394, EC 5.3.1.22). Catalysed by hydroxypyruvate isomerase: HYI (112399520).
- Glycine <=> L-2-Amino-3-oxobutanoic acid. Acetyl-CoA + Glycine <=> CoA + L-2-Amino-3-oxobutanoic acid (R00371, EC 2.3.1.29). Catalysed by glycine C-acetyltransferase: GCAT (112410807).
- Glycine <=> L-Threonine. L-Threonine <=> Glycine + Acetaldehyde (R00751, EC 4.1.2.48). Catalysed by threonine aldolase: 112410451.
- L-Threonine <=> L-2-Amino-3-oxobutanoic acid. L-Threonine + NAD+ <=> L-2-Amino-3-oxobutanoic acid + NADH + H+ (R01465, EC 1.1.1.103). Catalysed by threonine 3-dehydrogenase: 112410696.
- L-Aspartate <=> N-Acetyl-L-aspartate. Acetyl-CoA + L-Aspartate <=> CoA + N-Acetyl-L-aspartate (R00487, EC 2.3.1.17). Catalysed by aspartate N-acetyltransferase: ASPNAT (112391377).
- L-Aspartate <=> N-Acetyl-L-aspartate. N-Acetyl-L-aspartate + H2O <=> Acetate + L-Aspartate (R00488, EC 3.5.1.15). Catalysed by aspartoacylase: ASPA (112394484).
- D-Aspartate <=> Oxaloacetate. D-Aspartate + H2O + Oxygen <=> Oxaloacetate + Ammonia + Hydrogen peroxide (R00359, EC 1.4.3.1). Catalysed by D-aspartate oxidase: DDO (112396951).
- Acetate <=> Acetyl-CoA. Acetyl-CoA + H2O <=> CoA + Acetate (R00227, EC 3.1.2.1). Catalysed by acetyl-CoA hydrolase: ACOT12 (112406737).
- Acetate <=> Acetyl adenylate. ATP + Acetate <=> Diphosphate + Acetyl adenylate (R00316, EC 6.2.1.1). Catalysed by acetyl-CoA synthetase: ACSS2, ACSS1.
- Acetyl adenylate <=> Acetyl-CoA. Acetyl adenylate + CoA <=> AMP + Acetyl-CoA (R00236, EC 6.2.1.1). Catalysed by acetyl-CoA synthetase: ACSS2, ACSS1.
- Acetaldehyde <=> Acetate. Acetaldehyde + NAD+ + H2O <=> Acetate + NADH + H+ (R00710, EC 1.2.1.3). Catalysed by aldehyde dehydrogenase (NAD+): ALDH1B1, ALDH2, ALDH3A2; aldehyde dehydrogenase family 9 member A1: ALDH9A1; aldehyde dehydrogenase family 7 member A1: ALDH7A1.
- Acetaldehyde <=> Acetate. Acetaldehyde + NADP+ + H2O <=> Acetate + NADPH + H+ (R00711, EC 1.2.1.5). Catalysed by aldehyde dehydrogenase (NAD(P)+): 112402439, ALDH3B2, ALDH3A1.
- Pyruvate <=> (R)-Lactate. (R)-Lactate + 2 Ferricytochrome c <=> Pyruvate + 2 Ferrocytochrome c + 2 H+ (R00197, EC 1.1.2.4). Catalysed by D-lactate dehydrogenase (cytochrome): LDHD (112393309).
- Acetyl phosphate <=> Acetate. Acetyl phosphate + H2O <=> Acetate + Orthophosphate (R00317, EC 3.6.1.7). Catalysed by acylphosphatase: ACYP1 (112394826), ACYP2 (112404810).
- Pyruvate <=> Acetyl-CoA. Pyruvate + CoA + NAD+ <=> Acetyl-CoA + CO2 + NADH + H+ (R00209, EC 1.2.1.104). Catalysed by pyruvate dehydrogenase E1 component subunit alpha: PDHA2 (112393810), PDHA1 (112394989); pyruvate dehydrogenase E1 component subunit beta: PDHB (112400505); dihydrolipoyl dehydrogenase: DLD; pyruvate dehydrogenase E2 component (dihydrolipoyllysine-residue acetyltransferase): DLAT (112405733).
- Pyruvate <=> (S)-Lactate. (S)-Lactate + NAD+ <=> Pyruvate + NADH + H+ (R00703, EC 1.1.1.27). Catalysed by L-lactate dehydrogenase: LDHB (112391777), 112401637, LDHAL6B (112410744), 112412913.
- Pyruvate <=> L-Cysteine. L-Cysteine + H2O <=> Hydrogen sulfide + Pyruvate + Ammonia (R00782, EC 4.4.1.1, 4.4.1.13). Catalysed by kynurenine---oxoglutarate transaminase / cysteine-S-conjugate beta-lyase / glutamine---phenylpyruvate transaminase: KYAT3, KYAT1; cystathionine gamma-lyase: CTH.
- L-Cystine <=> Thiocysteine. L-Cystine + H2O <=> Pyruvate + Ammonia + Thiocysteine (R02408, EC 4.4.1.1, 4.4.1.13). Catalysed by kynurenine---oxoglutarate transaminase / cysteine-S-conjugate beta-lyase / glutamine---phenylpyruvate transaminase: KYAT3, KYAT1; cystathionine gamma-lyase: CTH.
- L-Cysteate <=> 3-Sulfopyruvate. L-Cysteate + 2-Oxoglutarate <=> 3-Sulfopyruvate + L-Glutamate (R02433, EC 2.6.1.1). Catalysed by aspartate aminotransferase, cytoplasmic: GOT1, GOT1L1; aspartate aminotransferase, mitochondrial: GOT2.
- Pyruvate <=> Mercaptopyruvate. Mercaptopyruvate + Thioredoxin <=> Hydrogen sulfide + Pyruvate + Thioredoxin disulfide (R03105, EC 2.8.1.2). Catalysed by thiosulfate/3-mercaptopyruvate sulfurtransferase: TST (112410781), MPST (112410782).
- Mercaptopyruvate <=> L-Cysteine. L-Cysteine + 2-Oxoglutarate <=> Mercaptopyruvate + L-Glutamate (R00895, EC 2.6.1.3). Catalysed by cysteine transaminase: CISD1 (112395752).
- 3-Sulfinylpyruvate <=> 3-Sulfino-L-alanine. 3-Sulfino-L-alanine + 2-Oxoglutarate <=> 3-Sulfinylpyruvate + L-Glutamate (R02619, EC 2.6.1.1). Catalysed by aspartate aminotransferase, cytoplasmic: GOT1, GOT1L1; aspartate aminotransferase, mitochondrial: GOT2.
- 3-Sulfino-L-alanine <=> L-Cysteine. L-Cysteine + Oxygen <=> 3-Sulfino-L-alanine (R00893, EC 1.13.11.20). Catalysed by cysteine dioxygenase: CDO1 (112398702).
- L-Cysteine + [Enzyme]-cysteine <=> [Enzyme]-S-sulfanylcysteine. [Enzyme]-cysteine + L-Cysteine <=> [Enzyme]-S-sulfanylcysteine + L-Alanine (R07460, EC 2.8.1.7). Catalysed by cysteine desulfurase: NFS1 (112398579).
- 3-Sulfino-L-alanine <=> Hypotaurine. 3-Sulfino-L-alanine <=> Hypotaurine + CO2 (R02466, EC 4.1.1.15, 4.1.1.29). Catalysed by glutamate decarboxylase: GAD2, GAD1; sulfinoalanine decarboxylase / aspartate 1-decarboxylase: CSAD, GADL1.
- Taurine <=> L-Cysteate. L-Cysteate <=> Taurine + CO2 (R01682, EC 4.1.1.15, 4.1.1.29). Catalysed by glutamate decarboxylase: GAD2, GAD1; sulfinoalanine decarboxylase / aspartate 1-decarboxylase: CSAD, GADL1.
- Hypotaurine <=> Taurine. Hypotaurine + NADPH + H+ + Oxygen <=> Taurine + NADP+ + H2O (R12959, EC 1.8.1.-). Catalysed by dimethylaniline monooxygenase (N-oxide forming) / hypotaurine monooxygenase: FMO3 (112396201), 112396202, FMO2 (112396204), FMO4 (112396207), FMO1 (112396208), 112413003, 112413035.
- Mercaptopyruvate <=> L-Cysteine. L-Cysteine + 2-Oxoglutarate <=> Mercaptopyruvate + Glutamate (R00896, EC 2.6.1.1). Catalysed by aspartate aminotransferase, cytoplasmic: GOT1, GOT1L1; aspartate aminotransferase, mitochondrial: GOT2.
- Phosphoenolpyruvate <=> Pyruvate. Nucleoside triphosphate + Pyruvate <=> NDP + Phosphoenolpyruvate (R02320, EC 2.7.1.40). Catalysed by pyruvate kinase: PKM; pyruvate kinase isozymes R/L: PKLR.
- Oxaloacetate <=> L-Aspartate. L-Aspartate + H2O + Oxygen <=> Oxaloacetate + Ammonia + Hydrogen peroxide (R00357, EC 1.4.3.2). Catalysed by L-amino-acid oxidase: 112399533, IL4I1.
- 2-Oxoglutarate <=> Succinyl-CoA. 2-Oxoglutarate + CoA + NAD+ <=> Succinyl-CoA + CO2 + NADH + H+ (R08549, EC 1.2.1.105). Catalysed by 2-oxoglutarate dehydrogenase E1 component: OGDHL, OGDH; dihydrolipoyl dehydrogenase: DLD; 2-oxoglutarate dehydrogenase E2 component (dihydrolipoamide succinyltransferase): DLST.
- D-Glutamate <=> D-Glutamine. D-Glutamine + H2O <=> D-Glutamate + Ammonia (R01579, EC 3.5.1.2). Catalysed by glutaminase: GLS, GLS2.
- D-Glutamate <=> 5-Oxo-D-proline. D-Glutamate <=> 5-Oxo-D-proline + H2O (R01583, EC 4.2.1.48). Catalysed by D-glutamate cyclase: DGLUCY (112393856).
- trans,trans-Farnesyl diphosphate <=> Squalene. 2 trans,trans-Farnesyl diphosphate + NADPH + H+ <=> Squalene + 2 Diphosphate + NADP+ (R06223, EC 2.5.1.21). Catalysed by farnesyl-diphosphate farnesyltransferase: FDFT1.
- Lanosterol <=> 4,4-Dimethyl-5alpha-cholesta-8,14,24-trien-3beta-ol. Lanosterol + 6 Reduced ferredoxin + 6 H+ + 3 Oxygen <=> 4,4-Dimethyl-5alpha-cholesta-8,14,24-trien-3beta-ol + Formate + 6 Oxidized ferredoxin + 4 H2O (R12323, EC 1.14.15.36). Catalysed by sterol 14alpha-demethylase: CYP51A1.
- Zymosterol <=> 5alpha-Cholesta-7,24-dien-3beta-ol (R04804, EC 5.3.3.5). Catalysed by cholestenol Delta-isomerase: EBP.
- Desmosterol <=> Cholesterol. Cholesterol + NADP+ <=> Desmosterol + H+ + NADPH (R01457, EC 1.3.1.72). Catalysed by Delta24-sterol reductase: DHCR24.
- 7-Dehydrodesmosterol <=> 7-Dehydrocholesterol. 7-Dehydrodesmosterol + NADPH + H+ <=> 7-Dehydrocholesterol + NADP+ (R07507, EC 1.3.1.72). Catalysed by Delta24-sterol reductase: DHCR24.
- Lathosterol <=> 5alpha-Cholesta-7,24-dien-3beta-ol. Lathosterol + NADP+ <=> 5alpha-Cholesta-7,24-dien-3beta-ol + NADPH + H+ (R05703, EC 1.3.1.72). Catalysed by Delta24-sterol reductase: DHCR24.
- 2-Methylpropanoyl-CoA <=> 2-Methylprop-2-enoyl-CoA. 2-Methylpropanoyl-CoA + Acceptor <=> 2-Methylprop-2-enoyl-CoA + Reduced acceptor (R02661, EC 1.3.8.1, 1.3.8.5, 1.3.8.7, 1.3.99.-). Catalysed by butyryl-CoA dehydrogenase: ACADS; acyl-CoA dehydrogenase: ACADM; short-chain 2-methylacyl-CoA dehydrogenase: ACADSB; isobutyryl-CoA dehydrogenase: ACAD8 (112407527).
- 2-Methylprop-2-enoyl-CoA <=> (S)-3-Hydroxyisobutyryl-CoA. 2-Methylprop-2-enoyl-CoA + H2O <=> (S)-3-Hydroxyisobutyryl-CoA (R04224, EC 4.2.1.17). Catalysed by enoyl-CoA hydratase: ECHS1; enoyl-CoA hydratase / 3-hydroxyacyl-CoA dehydrogenase / 3,2-trans-enoyl-CoA isomerase: EHHADH; enoyl-CoA hydratase / long-chain 3-hydroxyacyl-CoA dehydrogenase: HADHA.
- (S)-3-Hydroxyisobutyryl-CoA <=> (S)-3-Hydroxyisobutyrate. (S)-3-Hydroxyisobutyryl-CoA + H2O <=> CoA + (S)-3-Hydroxyisobutyrate (R05064, EC 3.1.2.4). Catalysed by 3-hydroxyisobutyryl-CoA hydrolase: HIBCH.
- (S)-3-Hydroxyisobutyrate <=> (S)-Methylmalonate semialdehyde. (S)-3-Hydroxyisobutyrate + NAD+ <=> (S)-Methylmalonate semialdehyde + NADH + H+ (R05066, EC 1.1.1.31). Catalysed by 3-hydroxyisobutyrate dehydrogenase: HIBADH (112406329).
- (S)-Methylmalonate semialdehyde <=> Propanoyl-CoA. (S)-Methylmalonate semialdehyde + CoA + NAD+ <=> Propanoyl-CoA + CO2 + NADH + H+ (R00935, EC 1.2.1.27). Catalysed by malonate-semialdehyde dehydrogenase (acetylating) / methylmalonate-semialdehyde dehydrogenase: ALDH6A1.
- (S)-Methylmalonate semialdehyde <=> Methylmalonate. (S)-Methylmalonate semialdehyde + NAD+ + H2O <=> Methylmalonate + NADH + H+ (R03869, EC 1.2.1.3). Catalysed by aldehyde dehydrogenase (NAD+): ALDH1B1, ALDH2, ALDH3A2; aldehyde dehydrogenase family 9 member A1: ALDH9A1; aldehyde dehydrogenase family 7 member A1: ALDH7A1.
- (S)-Methylmalonate semialdehyde <=> Methylmalonate. Methylmalonate + Hydrogen peroxide <=> (S)-Methylmalonate semialdehyde + Oxygen + H2O (R03871, EC 1.2.3.1). Catalysed by aldehyde oxidase: AOX1.
- (S)-Methylmalonate semialdehyde <=> L-3-Aminoisobutanoate. L-3-Aminoisobutanoate + 2-Oxoglutarate <=> (S)-Methylmalonate semialdehyde + L-Glutamate (R04188, EC 2.6.1.22). Catalysed by 4-aminobutyrate aminotransferase / (S)-3-amino-2-methylpropionate transaminase: ABAT.
- 2-Methylpropanoyl-CoA <=> [Dihydrolipoyllysine-residue (2-methylpropanoyl)transferase] S-(2-methylpropanoyl)dihydrolipoyllysine. 2-Methylpropanoyl-CoA + Enzyme N6-(dihydrolipoyl)lysine <=> CoA + [Dihydrolipoyllysine-residue (2-methylpropanoyl)transferase] S-(2-methylpropanoyl)dihydrolipoyllysine (R02662, EC 2.3.1.168). Catalysed by 2-oxoisovalerate dehydrogenase E2 component (dihydrolipoyl transacylase): DBT.
- (9Z,12Z,15Z)-Octadecatrienoic acid <=> Phosphatidylcholine. Phosphatidylcholine + H2O <=> 1-Acyl-sn-glycero-3-phosphocholine + (9Z,12Z,15Z)-Octadecatrienoic acid (R07859, EC 3.1.1.4). Catalysed by secretory phospholipase A2: PLA2G1B (112397346), PLA2G12A (112397666), PLA2G2E (112402737), PLA2G2D (112402738), PLA2G5 (112402739), PLA2G2C (112402804), PLA2G2F (112402805), PLA2G12B (112404948), PLA2G3 (112415183); phospholipase B1, membrane-associated: PLB1 (112412772); cytosolic phospholipase A2: 112391147, PLA2G4E (112391280), PLA2G4F (112391289), PLA2G4D (112391290), PLA2G4A (112403548); calcium-independent phospholipase A2: PLA2G6 (112410784); HRAS-like suppressor 3: 112401979.
- Phosphatidylcholine <=> Phosphatidate. Phosphatidylcholine + H2O <=> Phosphatidate + Choline (R01310, EC 3.1.4.4). Catalysed by phospholipase D1/2: PLD1 (112392372), PLD2 (112394504); phospholipase D3/4: PLD4 (112409226), PLD3 (112415570).
- Phosphatidylcholine <=> Phosphatidylserine. Phosphatidylcholine + L-Serine <=> Phosphatidylserine + Choline (R07377). Catalysed by phosphatidylserine synthase 1: PTDSS1 (112407303).
- (9Z,12Z,15Z)-Octadecatrienoic acid <=> Phosphatidylcholine. Phosphatidylcholine + H2O <=> 2-Acyl-sn-glycero-3-phosphocholine + (9Z,12Z,15Z)-Octadecatrienoic acid (R07860, EC 3.1.1.32). Catalysed by HRAS-like suppressor 3: 112401979.
- Phenylpyruvate <=> 2-Hydroxyphenylacetate. Phenylpyruvate + Oxygen <=> 2-Hydroxyphenylacetate + CO2 (R01372, EC 1.13.11.27). Catalysed by 4-hydroxyphenylpyruvate dioxygenase: HPD.
- Phenylpyruvate <=> 2-Hydroxy-3-phenylpropenoate (R01378, EC 5.3.2.1). Catalysed by phenylpyruvate tautomerase: MIF (112412222).
- L-Phenylalanine <=> Phenylpyruvate. L-Phenylalanine + H2O + Oxygen <=> Phenylpyruvate + Ammonia + Hydrogen peroxide (R00689, EC 1.4.3.2). Catalysed by L-amino-acid oxidase: 112399533, IL4I1.
- Phenylacetic acid <=> Phenylacetaldehyde. Phenylacetaldehyde + NAD+ + H2O <=> Phenylacetic acid + NADH + H+ (R02536, EC 1.2.1.5). Catalysed by aldehyde dehydrogenase (NAD(P)+): 112402439, ALDH3B2, ALDH3A1.
- Phenylacetic acid <=> Phenylacetaldehyde. Phenylacetaldehyde + NADP+ + H2O <=> Phenylacetic acid + NADPH + H+ (R02537, EC 1.2.1.5). Catalysed by aldehyde dehydrogenase (NAD(P)+): 112402439, ALDH3B2, ALDH3A1.
- 3-Fumarylpyruvate <=> Fumarate + Pyruvate. 3-Fumarylpyruvate + H2O <=> Fumarate + Pyruvate (R01085, EC 3.7.1.5). Catalysed by acylpyruvate hydrolase: FAHD1 (112409493).
- Gentisate aldehyde <=> 2,5-Dihydroxybenzoate. 2,5-Dihydroxybenzoate + Hydrogen peroxide <=> Gentisate aldehyde + Oxygen + H2O (R02657, EC 1.2.3.1). Catalysed by aldehyde oxidase: AOX1.
- L-Phenylalanine <=> Phenethylamine. L-Phenylalanine <=> Phenethylamine + CO2 (R00699, EC 4.1.1.28). Catalysed by aromatic-L-amino-acid/L-tryptophan decarboxylase: DDC.

Name of this pathway: Metabolic pathways - Neophocaena asiaeorientalis asiaeorientalis (Yangtze finless porpoise)
KEGG pathway nasi01100
